AGORA2 Escherichia coli 042: Peptide metabolism
Organism: Escherichia coli 042
18 reactions and 10 genes.

1. Hydrolysis of L-alanyl-L-aspartate (ALAASP1c), EC 3.4.11.23
   L-alanyl-L-aspartate + H2O <-> L-alanine + L-aspartate  (cytosol)
   Genes: (EC042_RS00885 or WP_001018194.1) or EC042_RS25260 or EC042_RS13925 or EC042_RS05365 or EC042_RS01590 or EC042_RS04810 or (WP_000133560.1 or EC042_RS14585) or (EC042_RS04810 or EC042_RS25800)

2. Hydrolysis of L-alanyl-L-glutamine (ALAGLN1c), EC 3.4.11.23
   L-alanyl-L-glutamine + H2O <-> L-alanine + L-glutamine  (cytosol)
   Genes: (EC042_RS00885 or WP_001018194.1) or EC042_RS25260 or EC042_RS13925 or EC042_RS05365 or EC042_RS01590 or EC042_RS04810 or (WP_000133560.1 or EC042_RS14585) or (EC042_RS25800 or EC042_RS04810)

3. Hydrolysis of L-alanyl-L-glutamate (ALAGLU1c), EC 3.4.11.23
   L-alanyl-L-glutamate + H2O <-> L-alanine + L-glutamate  (cytosol)
   Genes: (EC042_RS00885 or WP_001018194.1) or EC042_RS25260 or EC042_RS13925 or EC042_RS05365 or EC042_RS01590 or EC042_RS04810 or (EC042_RS14585 or WP_000133560.1) or (EC042_RS04810 or EC042_RS25800)

4. Hydrolysis of L-alanylglycine (ALAGLY1c), EC 3.4.11.23
   L-alanylglycine + H2O <-> L-alanine + Glycine  (cytosol)
   Genes: (EC042_RS00885 or WP_001018194.1) or EC042_RS25260 or EC042_RS13925 or EC042_RS05365 or EC042_RS01590 or EC042_RS04810 or (EC042_RS14585 or WP_000133560.1) or (EC042_RS25800 or EC042_RS04810)

5. Hydrolysis of L-alanyl-L-histidine (ALAHIS1c), EC 3.4.11.23
   L-alanyl-L-histidine + H2O <-> L-alanine + L-histidine  (cytosol)
   Genes: (WP_001018194.1 or EC042_RS00885) or EC042_RS25260 or EC042_RS13925 or EC042_RS05365 or EC042_RS01590 or EC042_RS04810 or (EC042_RS14585 or WP_000133560.1) or (EC042_RS04810 or EC042_RS25800)

6. Hydrolysis of L-alanyl-L-leucine (ALALEU1c), EC 3.4.11.23
   L-alanyl-L-leucine + H2O <-> L-alanine + L-leucine  (cytosol)
   Genes: (EC042_RS00885 or WP_001018194.1) or EC042_RS25260 or EC042_RS13925 or EC042_RS05365 or EC042_RS01590 or EC042_RS04810 or (WP_000133560.1 or EC042_RS14585) or (EC042_RS25800 or EC042_RS04810)

7. Hydrolysis of L-alanyl-L-threonine (ALATHR1c), EC 3.4.11.23
   L-alanyl-L-threonine + H2O <-> L-alanine + L-threonine  (cytosol)
   Genes: (WP_001018194.1 or EC042_RS00885) or EC042_RS25260 or EC042_RS13925 or EC042_RS05365 or EC042_RS01590 or EC042_RS04810 or (EC042_RS14585 or WP_000133560.1) or (EC042_RS04810 or EC042_RS25800)

8. Hydrolysis of L-methionyl-L-alanine (METALA1c), EC 3.4.11.23
   H2O + L-methionyl-L-alanine <-> L-alanine + L-methionine  (cytosol)
   Genes: (EC042_RS00885 or WP_001018194.1) or EC042_RS25260 or EC042_RS13925 or EC042_RS05365 or EC042_RS01590 or EC042_RS04810 or (WP_000133560.1 or EC042_RS14585) or (EC042_RS04810 or EC042_RS25800)

9. Hydrolysis of Glycyl-L-methionine (GLYMET1c), EC 3.4.11.23
   Glycyl-L-methionine + H2O <-> Glycine + L-methionine  (cytosol)
   Genes: (WP_001018194.1 or EC042_RS00885) or EC042_RS25260 or EC042_RS13925 or EC042_RS05365 or EC042_RS01590 or EC042_RS04810 or (EC042_RS14585 or WP_000133560.1) or (EC042_RS25800 or EC042_RS04810)

10. Hydrolysis of Glycyl-L-asparagine (GLYASN1c), EC 3.4.11.23
   Glycyl-L-asparagine + H2O <-> L-asparagine + Glycine  (cytosol)
   Genes: (WP_001018194.1 or EC042_RS00885) or EC042_RS25260 or EC042_RS13925 or EC042_RS05365 or EC042_RS01590 or EC042_RS04810 or (EC042_RS14585 or WP_000133560.1) or (EC042_RS04810 or EC042_RS25800)

11. Hydrolysis of Glycyl-L-aspartate (GLYASP1c), EC 3.4.11.23
   Glycyl-L-aspartate + H2O <-> L-aspartate + Glycine  (cytosol)
   Genes: (WP_001018194.1 or EC042_RS00885) or EC042_RS25260 or EC042_RS13925 or EC042_RS05365 or EC042_RS01590 or EC042_RS04810 or (EC042_RS14585 or WP_000133560.1) or (EC042_RS25800 or EC042_RS04810)

12. Hydrolysis of Glycyl-L-glutamine (GLYGLN1c), EC 3.4.11.23
   Glycyl-L-glutamine + H2O <-> L-glutamine + Glycine  (cytosol)
   Genes: (WP_001018194.1 or EC042_RS00885) or EC042_RS25260 or EC042_RS13925 or EC042_RS05365 or EC042_RS01590 or EC042_RS04810 or (EC042_RS14585 or WP_000133560.1) or (EC042_RS25800 or EC042_RS04810)

13. Hydrolysis of Glycyl-L-glutamate (GLYGLU1c), EC 3.4.11.23
   Glycyl-L-glutamate + H2O <-> L-glutamate + Glycine  (cytosol)
   Genes: (EC042_RS00885 or WP_001018194.1) or EC042_RS25260 or EC042_RS13925 or EC042_RS05365 or EC042_RS01590 or EC042_RS04810 or (EC042_RS14585 or WP_000133560.1) or (EC042_RS25800 or EC042_RS04810)

14. Hydrolysis of Glycylleucine (GLYLEUHYDROc), EC 3.4.11.2
   Glycylleucine + H2O <-> Glycine + L-leucine  (cytosol)
   Genes: (EC042_RS00885 or WP_001018194.1) or EC042_RS25260 or EC042_RS13925 or EC042_RS05365 or EC042_RS01590 or EC042_RS04810 or (EC042_RS14585 or WP_000133560.1) or (EC042_RS25800 or EC042_RS04810)

15. Hydrolysis of Glycylphenylalanine (GLYPHEHYc), EC 3.4.11.2
   Glycylphenylalanine + H2O <-> Glycine + L-phenylalanine  (cytosol)
   Genes: (EC042_RS00885 or WP_001018194.1) or EC042_RS25260 or EC042_RS13925 or EC042_RS05365 or EC042_RS01590 or EC042_RS04810 or (WP_000133560.1 or EC042_RS14585) or (EC042_RS04810 or EC042_RS25800)

16. Hydrolysis of Prolylglycine (GLYPROPRO1c), EC 3.4.13.18
   Glycylproline + H2O <-> Glycine + L-proline  (cytosol)
   Genes: (WP_001018194.1 or EC042_RS00885) or EC042_RS25260 or EC042_RS13925 or EC042_RS05365 or EC042_RS01590 or EC042_RS04810 or (WP_000133560.1 or EC042_RS14585) or (EC042_RS25800 or EC042_RS04810)

17. Hydrolysis of Glycyl-L-tyrosine (GLYTYR1c), EC 3.4.11.23
   Glycyl-L-tyrosine + H2O <-> Glycine + L-tyrosine  (cytosol)
   Genes: (WP_001018194.1 or EC042_RS00885) or EC042_RS25260 or EC042_RS13925 or EC042_RS05365 or EC042_RS01590 or EC042_RS04810 or (EC042_RS14585 or WP_000133560.1) or (EC042_RS25800 or EC042_RS04810)

18. Gly-Cys aminopeptidase (AMPTASEGC)
   Gly-Cys + H2O -> L-cysteine + Glycine  (cytosol)
   Genes: (EC042_RS00885 or WP_001018194.1) or EC042_RS25260 or EC042_RS13925 or EC042_RS05365 or EC042_RS01590 or EC042_RS04810 or (EC042_RS14585 or WP_000133560.1) or (EC042_RS25800 or EC042_RS04810)